One subsystem of AGORA2 Streptococcus mutans GS 5, a genome-scale metabolic model of Streptococcus mutans GS 5, version 2.01: 6 reactions and 6 genes.

reaction | equation | compartment | EC | gene rule | PMID
ATP:1D-Myo-Inositol-1, 3, 4, 6-Tetrakisphosphate 5-Phosphotransferase | ATP + myo-inositol 1,3,4,6-tetrakisphosphate(8-) => ADP + H+ + myo-inositol 1,3,4,5,6-pentakisphosphate(10-) | cytosol | 2.7.1.140 | lacC [WP_002273847.1] or SMUGS5_RS00555 or SMUGS5_RS06685 | -
myo-Inositol-hexakisphosphate 6-phosphohydrolase | H2O + myo-inositol hexakisphosphate(12-) <=> myo-inositol 1,3,4,5,6-pentakisphosphate(10-) + phosphate | cytosol | - | SMUGS5_RS05735 | -
Myo-Inositol 1-Phosphatase | H2O + 1D-myo-inositol 1-phosphate(2-) => myo-inositol + phosphate | cytosol | 3.1.3.25 | SMUGS5_RS05110 | -
Myo-Inositol 3-Phosphatase | H2O + 1D-myo-inositol 3-phosphate(2-) => myo-inositol + phosphate | cytosol | 3.1.3.25 | SMUGS5_RS05110 | -
Myo-Inositol 4-Phosphatase | H2O + 1D-myo-inositol 4-phosphate(2-) => myo-inositol + phosphate | cytosol | 3.1.3.25 | SMUGS5_RS05110 | -
ATP:1-phosphatidyl-1D-myo-inositol-4-phosphate 5-phosphotransferase | ATP + 1-phosphatidyl-1D-myo-inositol 4-phosphate(3-) <=> ADP + H+ + phosphatidylinositol 4,5-bisphosphate | cytosol | - | I6L88_RS05300 [WP_002264792.1] | -

Subsystem: Inositol phosphate metabolism